Cardiolipin Biosynthesis CL(a-13:0/a-17:0/i-17:0/i-19:0) (SMP0044498, PW045402)

Organism: Homo sapiens
Category: Metabolite Pathway / Disease

Reactions and transport
1. NADH + Dihydroxyacetone phosphate + Hydrogen Ion => NAD + Glycerol 3-phosphate; catalyst: Glycerol-3-phosphate dehydrogenase [NAD(+)], cytoplasmic (GPD1)
2. Anteisotridecanoyl-CoA + Glycerol 3-phosphate => Coenzyme A + LPA(a-13:0/0:0); catalyst: Glycerol-3-phosphate acyltransferase 1, mitochondrial (GPAM)
3. Anteisoheptadecanoyl-CoA + LPA(a-13:0/0:0) => Coenzyme A + PA(a-13:0/a-17:0); catalyst: 1-acyl-sn-glycerol-3-phosphate acyltransferase epsilon (AGPAT5)
4. Cytidine triphosphate + PA(a-13:0/a-17:0) => CDP-DG(a-13:0/a-17:0) + Pyrophosphate; catalyst: Phosphatidate cytidylyltransferase 2 (CDS2); EC 2.7.7.41
5. CDP-DG(a-13:0/a-17:0) + Glycerol 3-phosphate => Cytidine monophosphate + PGP(a-13:0/a-17:0); catalyst: CDP-diacylglycerol--glycerol-3-phosphate 3-phosphatidyltransferase, mitochondrial (PGS1); EC 2.7.8.5
6. Water + PGP(a-13:0/a-17:0) => PG(a-13:0/a-17:0) + Phosphate; catalyst: Phosphatidylglycerophosphatase and protein-tyrosine phosphatase 1 (PTPMT1)
7. PG(a-13:0/a-17:0) + CDP-DG(i-17:0/i-19:0) => Cytidine monophosphate + CL(a-13:0/a-17:0/i-17:0/i-19:0); catalyst: Cardiolipin synthase (CRLS1)

Linked pathways
Glycolysis via Dihydroxyacetone phosphate

Proteins
Phosphatidate cytidylyltransferase 2 (CDS2, O95674); Cardiolipin synthase (CRLS1, Q9UJA2); CDP-diacylglycerol--glycerol-3-phosphate 3-phosphatidyltransferase, mitochondrial (PGS1, Q32NB8); Glycerol-3-phosphate acyltransferase 1, mitochondrial (GPAM, Q9HCL2); Glycerol-3-phosphate dehydrogenase [NAD(+)], cytoplasmic (GPD1, P21695); Phosphatidylglycerophosphatase and protein-tyrosine phosphatase 1 (PTPMT1, Q8WUK0); 1-acyl-sn-glycerol-3-phosphate acyltransferase epsilon (AGPAT5, Q9NUQ2)

Metabolites
Anteisoheptadecanoyl-CoA; Anteisotridecanoyl-CoA; CDP-DG(a-13:0/a-17:0); CDP-DG(i-17:0/i-19:0); CL(a-13:0/a-17:0/i-17:0/i-19:0); Coenzyme A; Cytidine monophosphate; Cytidine triphosphate; Dihydroxyacetone phosphate; Glycerol 3-phosphate; Hydrogen Ion; LPA(a-13:0/0:0); NAD; NADH; PA(a-13:0/a-17:0); PG(a-13:0/a-17:0); PGP(a-13:0/a-17:0); Phosphate; Pyrophosphate; Water

Summary
Cardiolipin (CL) is an important component of the inner mitochondrial membrane where it constitutes about 20% of the total lipid composition. It is essential for the optimal function of numerous enzymes that are involved in mitochondrial energy metabolism. (Wikipedia) Cardiolipin biosynthesis occurs mainly in the mitochondria, but there also exists an alternative synthesis route for CDP-diacylglycerol that takes place in the endoplasmic reticulum. This second route may supplement this pathway. All membrane-localized enzymes are coloured dark green in the image. First, dihydroxyacetone phosphate (or glycerone phosphate) from glycolysis is used by the cytosolic enzyme glycerol-3-phosphate dehydrogenase [NAD(+)] to synthesize sn-glycerol 3-phosphate. Second, the mitochondrial outer membrane enzyme glycerol-3-phosphate acyltransferase esterifies an acyl-group to the sn-1 position of sn-glycerol 3-phosphate to form 1-acyl-sn-glycerol 3-phosphate (lysophosphatidic acid or LPA). Third, the enzyme 1-acyl-sn-glycerol-3-phosphate acyltransferase converts LPA into phosphatidic acid (PA or 1,2-diacyl-sn-glycerol 3-phosphate) by esterifying an acyl-group to the sn-2 position of the glycerol backbone. PA is then transferred to the inner mitochondrial membrane to continue cardiolipin synthesis. Fourth, magnesium-dependent phosphatidate cytidylyltransferase catalyzes the conversion of PA into CDP-diacylglycerol. Fifth, CDP-diacylglycerol--glycerol-3-phosphate 3-phosphatidyltransferase synthesizes phosphatidylglycerophosphate (PGP). Sixth, phosphatidylglycerophosphatase and protein-tyrosine phosphatase dephosphorylates PGP to form phosphatidylglycerol (PG). Last, cardiolipin synthase catalyzes the synthesis of cardiolipin by transferring a phosphatidyl group from a second CDP-diacylglycerol to PG. It requires a divalent metal cation cofactor. Newly synthesized cardiolipins undergo remodeling, a process carried out by the enzyme tafazzin. A mutated tafazzin gene disrupts this post-synthetic remodeling and causes Barth syndrome (BTHS), an X-linked human disease (PMID: 16973164). BTHS patients seem to lack acyl specificity and consequently, many potential cardiolipin species can exist (PMID: 16226238).

References
PMID 16678169, PMID 21173190, PMID 22409430, PMID 18238778, PMID 16460752, PMID 24549054, PMID 7772607, PMID 14702039, PMID 17974005